One subsystem of Shigella dysenteriae Sd197 (cnapy-org/metabolic-pathway-maps), a genome-scale metabolic model of Shigella dysenteriae Sd197: 17 reactions and 15 genes.

1. Dihydroxy-acid dehydratase (2,3-dihydroxy-3-methylbutanoate), EC 4.2.1.9
   (R)-2,3-Dihydroxy-3-methylbutanoate -> 3-Methyl-2-oxobutanoate + H2O  (cytosol)
   Genes: ilvD [SDY_3977]

2. 2-isopropylmalate synthase, EC 2.3.3.13
   3-Methyl-2-oxobutanoate + Acetyl-CoA + H2O -> 3-Carboxy-3-hydroxy-4-methylpentanoate + Coenzyme A + H+  (cytosol)
   Genes: leuA [SDY_0101]

3. 2-isopropylmalate hydratase, EC 4.2.1.33
   2-Isopropylmaleate + H2O <-> 3-Carboxy-3-hydroxy-4-methylpentanoate  (cytosol)
   Genes: leuD [SDY_0098] and leuC [SDY_0099]

4. Valine transaminase, EC 2.6.1.42, 2.6.1.6
   2-Oxoglutarate + L-Valine <-> 3-Methyl-2-oxobutanoate + L-Glutamate  (cytosol)
   Genes: ilvE [SDY_3978]

5. Valine-pyruvate aminotransferase, EC 2.6.1.66
   3-Methyl-2-oxobutanoate + L-Alanine <-> Pyruvate + L-Valine  (cytosol)
   Genes: avtA [SDY_3707]

6. 2-aceto-2-hydroxybutanoate synthase, EC 2.2.1.6
   2-Oxobutanoate + H+ + Pyruvate -> (S)-2-Aceto-2-hydroxybutanoate + CO2  (cytosol)
   Genes: (ilvN [SDY_4154] and ilvB [SDY_4155]) or (ilvI [SDY_0107] and ilvH [SDY_0108])

7. Ketol-acid reductoisomerase (2-Acetolactate), EC 1.1.1.86
   (S)-2-Aceto-2-hydroxybutanoate + H+ + Nicotinamide adenine dinucleotide phosphate - reduced <-> (R)-2,3-Dihydroxy-3-methylpentanoate + Nicotinamide adenine dinucleotide phosphate  (cytosol)
   Genes: ilvC [SDY_3974]

8. Dihydroxy-acid dehydratase (2,3-dihydroxy-3-methylpentanoate), EC 4.2.1.9
   (R)-2,3-Dihydroxy-3-methylpentanoate -> (S)-3-Methyl-2-oxopentanoate + H2O  (cytosol)
   Genes: ilvD [SDY_3977]

9. Isoleucine transaminase, EC 2.6.1.42
   2-Oxoglutarate + L-Isoleucine <-> (S)-3-Methyl-2-oxopentanoate + L-Glutamate  (cytosol)
   Genes: ilvE [SDY_3978]

10. Leucine transaminase (irreversible), EC 2.6.1.42, 2.6.1.6, 2.6.1.67
   4-Methyl-2-oxopentanoate + L-Glutamate -> 2-Oxoglutarate + L-Leucine  (cytosol)
   Genes: ilvE [SDY_3978] or tyrB [SDY_4520]

11. Acetolactate synthase, EC 2.2.1.6
   H+ + 2 Pyruvate -> (S)-2-Acetolactate + CO2  (cytosol)
   Genes: (ilvN [SDY_4154] and ilvB [SDY_4155]) or (ilvI [SDY_0107] and ilvH [SDY_0108])

12. Ketol-acid reductoisomerase (2,3-dihydroxy-3-methylbutanoate), EC 1.1.1.383, 1.1.1.86
   (R)-2,3-Dihydroxy-3-methylbutanoate + Nicotinamide adenine dinucleotide phosphate <-> (S)-2-Acetolactate + H+ + Nicotinamide adenine dinucleotide phosphate - reduced  (cytosol)
   Genes: ilvC [SDY_3974]

13. Valine-pyruvate aminotransferase, EC 2.6.1.66
   3-Methyl-2-oxobutanoate + L-Alanine -> Pyruvate + L-Valine  (cytosol)
   Genes: avtA [SDY_3707]

14. 3-isopropylmalate dehydrogenase, EC 1.1.1.85
   3-Carboxy-2-hydroxy-4-methylpentanoate + Nicotinamide adenine dinucleotide -> 3-Carboxy-4-methyl-2-oxopentanoate + H+ + Nicotinamide adenine dinucleotide - reduced  (cytosol)
   Genes: leuB [SDY_0100]

15. 2-Oxo-4-methyl-3-carboxypentanoate decarboxylation, EC 1.1.1.85
   3-Carboxy-4-methyl-2-oxopentanoate + H+ -> 4-Methyl-2-oxopentanoate + CO2  (cytosol)
   Genes: none (spontaneous)

16. 3-isopropylmalate dehydratase, EC 4.2.1.33
   3-Carboxy-2-hydroxy-4-methylpentanoate <-> 2-Isopropylmaleate + H2O  (cytosol)
   Genes: leuD [SDY_0098] and leuC [SDY_0099]

17. L-threonine deaminase, EC 4.3.1.19
   L-Threonine -> 2-Oxobutanoate + Ammonium  (cytosol)
   Genes: tdcB [SDY_3309] or ilvA [SDY_3976]

Subsystem: Valine, Leucine, and Isoleucine Metabolism